Thiamine metabolism in Parageobacillus toebii
Subsystem of Parageobacillus_toebii_MAG_01_testmultiplegenomes (TheMEMOLab/SalmonMicrobialGenomeAtlas_SMGA), a genome-scale metabolic model of Parageobacillus toebii. It holds 4 reactions and 3 genes.
The model file names no subsystems; reactions are grouped by the subsystem or pathway that their identifiers have in BiGG, VMH, KEGG or MetaCyc, so a group may be only a fragment of its pathway.

- ATP + Thiamin → H+ + Thiamine diphosphate + AMP in the cytosol. ATP thiamine diphosphotransferase (EC 2.7.6.2), encoded by Parageobacillus_toebii_MAG_01__testmultiplegenomes.RAST.CDS.2294.
- 4-Methyl-5-(2-phosphoethyl)-thiazole + 2-Methyl-4-amino-5-hydroxymethylpyrimidine diphosphate → Diphosphate + Thiamin monophosphate in the cytosol. 2 methyl 4 amino 5 hydroxymethylpyrimidine diphosphate 4 methyl 5 2 phosphoethyl thiazole 2 methyl 4 aminopyridine 5 methenyltransferase (EC 2.5.1.3), encoded by Parageobacillus_toebii_MAG_01__testmultiplegenomes.RAST.CDS.2339.
- H+ + Pyruvate + Glyceraldehyde 3-phosphate → CO2 + 1-deoxy-D-xylulose 5-phosphate in the cytosol. 1 Deoxy D xylulose 5 phosphate pyruvate lyase carboxylating (EC 2.2.1.7), encoded by Parageobacillus_toebii_MAG_01__testmultiplegenomes.RAST.CDS.1150.
- 2 H+ + 2-Methyl-4-amino-5-hydroxymethylpyrimidine diphosphate + 2-(2-Carboxy-4-methylthiazol-5-yl)ethyl phosphate → Diphosphate + CO2 + Thiamin monophosphate in the cytosol. thiamine phosphate diphosphorylase (EC 2.5.1.3), encoded by Parageobacillus_toebii_MAG_01__testmultiplegenomes.RAST.CDS.2339.